887929.3 (emmamglass/ProbioticsAndWomensHealth): Fatty acid elongation
Organism: Pseudoramibacter alactolyticus ATCC 23263
14 reactions and 4 genes.
The model file names no subsystems; reactions are grouped by the subsystem or pathway that their identifiers have in BiGG, VMH, KEGG or MetaCyc, so a group may be only a fragment of its pathway.
Identifiers like minf:MESINF_1115 are KEGG genes, often of other species, which seem to stand in for this genome's matching genes.

1. Palmitoyl-Coa Deacylase (rxn20503_c), EC 3.1.2.2, 3.1.2.22
   Palmitoyl-CoA + H2O => Palmitate + CoA + H+  (cytosol)
   Genes: minf:MESINF_1115

2. 3-Hydroxyacyl-Coa Dehydrogenase (C16:0) (rxn34739_c), EC 1.1.1.211, 1.1.1.35
   3-Oxopalmitoyl-CoA + NADH + H+ <=> (S)-3-Hydroxyhexadecanoyl-CoA + NAD  (cytosol)
   Genes: mdv:C5Q96_05340

3. (3S)-3-Hydroxyacyl-CoA:NAD+ oxidoreductase (rxn06037_c), EC 1.1.1.-, 1.1.1.211, 1.1.1.35
   (S)-3-Hydroxyacyl-CoA + NAD <=> 3-Oxoacyl-CoA + NADH + H+  (cytosol)
   Genes: mdv:C5Q96_05340

4. 3-Hydroxyacyl-Coa Dehydrogenase (C10:0) (rxn34736_c), EC 1.1.1.211, 1.1.1.35
   3-Oxodecanoyl-CoA + NADH + H+ <=> (S)-Hydroxydecanoyl-CoA + NAD  (cytosol)
   Genes: mdv:C5Q96_05340

5. 3-Hydroxyacyl-Coa Dehydrogenase (C12:0) (rxn34737_c), EC 1.1.1.211, 1.1.1.35
   3-Oxododecanoyl-CoA + NADH + H+ <=> (S)-3-Hydroxydodecanoyl-CoA + NAD  (cytosol)
   Genes: mdv:C5Q96_05340

6. 3-Hydroxyacyl-Coa Dehydrogenase (C14:0) (rxn34738_c), EC 1.1.1.211, 1.1.1.35
   3-Oxotetradecanoyl-CoA + NADH + H+ <=> (S)-3-Hydroxytetradecanoyl-CoA + NAD  (cytosol)
   Genes: mdv:C5Q96_05340

7. 3-ketoacyl-CoA thiolase (rxn19982_c), EC 2.3.1.16
   CoA + 3-Oxododecanoyl-CoA <=> Decanoyl-CoA + Acetyl-CoA  (cytosol)
   Genes: hhb:Hhub_3356

8. Acetyl-Coa C-Acyltransferase, Putative / 3-Ketoacyl-Coa Thiolase, Putative (rxn19980_c), EC 2.3.1.16, 2.3.1.9
   Butyryl-CoA + Acetyl-CoA <=> 3-Oxohexanoyl-CoA + CoA  (cytosol)
   Genes: elim:B2M23_01195 or hhb:Hhub_3356

9. 3-Hydroxyacyl-Coa Dehydrogenase (C6:0) (rxn34734_c), EC 1.1.1.211, 1.1.1.35
   NADH + H+ + 3-Oxohexanoyl-CoA <=> (S)-Hydroxyhexanoyl-CoA + NAD  (cytosol)
   Genes: mdv:C5Q96_05340

10. 3-ketoacyl-CoA thiolase (rxn19979_c), EC 2.3.1.155, 2.3.1.16
   CoA + 3-Oxopalmitoyl-CoA <=> Myristoyl-CoA + Acetyl-CoA  (cytosol)
   Genes: hhb:Hhub_3356

11. Acetyl-Coa C-Acyltransferase, Putative / 3-Ketoacyl-Coa Thiolase, Putative (rxn19989_c), EC 2.3.1.16
   Acetyl-CoA + Hexanoyl-CoA <=> CoA + 3-Oxooctanoyl-CoA  (cytosol)
   Genes: hhb:Hhub_3356

12. 3-Hydroxyacyl-Coa Dehydrogenase (C8:0) (rxn34735_c), EC 1.1.1.211, 1.1.1.35
   3-Oxooctanoyl-CoA + NADH + H+ <=> (S)-Hydroxyoctanoyl-CoA + NAD  (cytosol)
   Genes: mdv:C5Q96_05340

13. 3-ketoacyl-CoA thiolase (rxn19986_c), EC 2.3.1.16
   CoA + 3-Oxotetradecanoyl-CoA <=> Lauroyl-CoA + Acetyl-CoA  (cytosol)
   Genes: hhb:Hhub_3356

14. 3-ketoacyl-CoA thiolase (rxn19988_c), EC 2.3.1.16
   CoA + 3-Oxodecanoyl-CoA <=> Octanoyl-CoA + Acetyl-CoA  (cytosol)
   Genes: hhb:Hhub_3356